One subsystem of AGORA2 Acinetobacter baumannii Canada BC1, a genome-scale metabolic model of Acinetobacter baumannii Canada BC1, version 2.01: 9 reactions and 17 genes.

- 2 ATP + L-glutamine + Water + Bicarbonate → 2 ADP + Carbamoyl phosphate + L-glutamate + 2 proton + hydrogenphosphate in the cytosol. Carbamoyl-Phosphate Synthase (Glutamine-Hydrolysing) (EC 6.3.5.5), encoded by 903924.3.1324_4.peg or 903924.3.1325_1.peg.
- L-aspartate + Carbamoyl phosphate → N-Carbamoyl-L-aspartate + proton + hydrogenphosphate in the cytosol. aspartate carbamoyltransferase (EC 2.1.3.2), encoded by 903924.3.2191_5.peg.
- (S)-dihydroorotate + Water ⇌ N-Carbamoyl-L-aspartate + proton in the cytosol. Dihydroorotase (EC 3.5.2.3), encoded by 903924.3.148_6.peg or 903924.3.2192_6.peg.
- ATP + L-glutamine + Water + UTP → ADP + CTP + L-glutamate + 2 proton + hydrogenphosphate in the cytosol. CTP Synthase (Glutamine) (EC 6.3.4.2), encoded by 903924.3.2492_19.peg.
- (S)-dihydroorotate + Ubiquinone-8 → Orotate + Ubiquinol-8 in the cytosol. dihydoorotic acid dehydrogenase (quinone8) (EC 1.3.5.2), encoded by 903924.3.3712_12.peg.
- Orotate + 5-Phospho-alpha-D-ribose 1-diphosphate → Orotidine 5-phosphate + Diphosphate in the cytosol. Orotidine-5-phosphate pyrophosphate phosphoribosyltransferase (EC 2.4.2.10), encoded by 903924.3.724_13.peg.
- proton + Orotidine 5-phosphate → Carbon dioxide + UMP in the cytosol. Orotidine-5-Phosphate Decarboxylase (EC 4.1.1.23), encoded by 903924.3.1740_14.peg.
- (S)-dihydroorotate + Menaquinone 8 → Menaquinol 8 + Orotate in the cytosol. dihydroorotic acid (menaquinone-8) (EC 1.3.5.2), encoded by 903924.3.3712_12.peg.
- alpha-D-Ribose 5-phosphate + uracil ⇌ Water + Pseudouridine 5-phosphate in the cytosol. yUMP synthetase (EC 4.2.1.70), encoded by ((ACINCANBC1_RS21230 or ACINCANBC1_RS15940) and ACINCANBC1_RS12350) or (ACINCANBC1_RS06935 and (ACINCANBC1_RS20405 or ACINCANBC1_RS21120) and unknown genes and ACINCANBC1_RS07080 and ACINCANBC1_RS16040).

Genes: 903924.3.2191_5.peg, 903924.3.1324_4.peg, 903924.3.1325_1.peg, 903924.3.2492_19.peg, 903924.3.3712_12.peg, 903924.3.148_6.peg, 903924.3.2192_6.peg, 903924.3.1740_14.peg, 903924.3.724_13.peg, ACINCANBC1_RS21230, ACINCANBC1_RS15940, ACINCANBC1_RS12350, ACINCANBC1_RS06935, ACINCANBC1_RS20405, ACINCANBC1_RS21120, ACINCANBC1_RS07080, ACINCANBC1_RS16040

Subsystem: Pyrimidine synthesis